EMBL GEMs Oxalobacter formigenes HC 1: Cysteine Metabolism
Organism: Oxalobacter formigenes HC 1
12 reactions and 13 genes.
The model file names no subsystems; reactions are grouped by the subsystem or pathway that their identifiers have in BiGG, VMH, KEGG or MetaCyc, so a group may be only a fragment of its pathway.

- Cys-Gly + H2O => L-Cysteine + Glycine in the cytosol. Alanyl aminopeptidase (cys-gly) (EC 3.4.13.18), encoded by BRW83_RS11105 [WP_005879319_1] or BRW83_RS09600 [WP_005879726_1] or pepN [WP_005881204_1] or WP_086131832.1.
- O-Acetyl-L-serine + Reduced thioredoxin + Thiosulfate <=> Acetate + L-Cysteine + H+ + Sulfite + Oxidized thioredoxin in the cytosol. Cysteine synthase  Thiosulfate (EC 2.5.1.47, 2.5.1.49, 4.2.99.8), no gene assigned.
- L-Cysteine + H2O => Hydrogen sulfide + Ammonium + Pyruvate in the cytosol. Cysteine Desulfhydrase (EC 4.4.1.8), encoded by BRW83_RS03365 [WP_005881542_1] or BRW83_RS01785 [WP_005882113_1] or WP_081442184.1.
- O-Acetyl-L-serine + Hydrogen sulfide => Acetate + L-Cysteine + H+ in the cytosol. Cysteine synthase (EC 2.5.1.65), encoded by cysK [WP_005880032_1] or BRW83_RS02605 [WP_005881809_1].
- L-Cysteine => L-Alanine + Sulfur in the cytosol. Cysteine desulfurase, encoded by WP_086131832.1.
- ATP + GTP + H2O + Sulfate => Adenosine 5'-phosphosulfate + GDP + Phosphate + Diphosphate in the cytosol. Sulfate adenyltransferase (EC 2.7.7.4), encoded by tuf [WP_086131724_1].
- Adenosine 5'-phosphosulfate + ATP => ADP + H+ + 3'-Phosphoadenylyl sulfate in the cytosol. Adenylyl-sulfate kinase (EC 2.7.1.25), no gene assigned.
- 3'-Phosphoadenylyl sulfate + Reduced thioredoxin => 2 H+ + Adenosine 3',5'-bisphosphate + Sulfite + Oxidized thioredoxin in the cytosol. Phosphoadenylyl-sulfate reductase (thioredoxin) (EC 1.8.4.8), encoded by trxA [WP_005879400_1].
- H2O + Adenosine 3',5'-bisphosphate => AMP + Phosphate in the cytosol. 3',5'-bisphosphate nucleotidase (EC 3.1.3.7), no gene assigned.
- Glutaredoxin (reduced) + 3'-Phosphoadenylyl sulfate => Glutaredoxin (oxidized) + 2 H+ + Adenosine 3',5'-bisphosphate + Sulfite in the cytosol. Phosphoadenylyl-sulfate reductase (glutaredoxin) (EC 1.8.4.8), encoded by grxC [WP_005882002_1].
- Acetyl-CoA + L-Serine <=> O-Acetyl-L-serine + Coenzyme A in the cytosol. Serine O-acetyltransferase (EC 2.3.1.30), encoded by cysE [WP_005879371_1].
- O-Acetyl-L-serine + Thiosulfate => Acetate + S-Sulfo-L-cysteine in the cytosol. O-acetyl-L-serine sulfhydrylase (EC 2.5.1.47), encoded by BRW83_RS02605 [WP_005881809_1].